Glyoxylate Metabolism in an organism or community that the file does not name
Subsystem of SRR9274953.asm1 (Gibbons-Lab/2021_microbiome_course_data), a genome-scale metabolic model of an organism or community that the file does not name. It holds 4 reactions and 3 genes.
The model file names no subsystems; reactions are grouped by the subsystem or pathway that their identifiers have in BiGG, VMH, KEGG or MetaCyc, so a group may be only a fragment of its pathway.

1. Dehydroglycine Hydratase
   Dehydroglycine + H2O + H+ -> Glyoxylate + Ammonium  (cytosol)
   Genes: none (spontaneous)

2. Glycolate dehydrogenase (NAD), EC 1.1.1.26, 1.1.1.29, 1.1.1.79
   Glyoxylate + H+ + NADH -> Glycolate + NAD+  (cytosol)
   Genes: k141_855_99 or k141_935_47

3. Glycolate dehydrogenase (NADP), EC 1.1.1.79
   Glyoxylate + H+ + NADPH -> Glycolate + NADP+  (cytosol)
   Genes: k141_855_99

4. Glycerate kinase, EC 2.7.1.31
   ATP + (R)-Glycerate -> 3-Phospho-D-glycerate + ADP + H+  (cytosol)
   Genes: k141_609_46